Sulfur metabolism - Escherichia coli O127:H6 E2348/69 (EPEC)
KEGG pathway ecg00920
Organism: Escherichia coli O127:H6 E2348/69 (EPEC) (Prokaryotes > Bacteria > Enterobacteria > Escherichia)
Derived from the reference map by orthology, which does not show that the pathway is active here.
Class: Metabolism > Energy metabolism

[Assimilatory sulfate reduction, sulfate => H2S (module M00176, complete in this genome)]
1) Sulfate <=> Adenylyl sulfate. ATP + Sulfate <=> Diphosphate + Adenylyl sulfate (R00529, EC 2.7.7.4). Catalysed by sulfate adenylyltransferase subunit 1: cysN (E2348C_3021); sulfate adenylyltransferase subunit 2: cysD (E2348C_3022).
2) Adenylyl sulfate => 3'-Phosphoadenylyl sulfate. ATP + Adenylyl sulfate <=> ADP + 3'-Phosphoadenylyl sulfate (R00509, EC 2.7.1.25). Catalysed by adenylylsulfate kinase: cysC (E2348C_3020).
3) 3'-Phosphoadenylyl sulfate => Sulfite. Thioredoxin + 3'-Phosphoadenylyl sulfate <=> Thioredoxin disulfide + Sulfite + Adenosine 3',5'-bisphosphate (R02021, EC 1.8.4.8). Catalysed by phosphoadenosine phosphosulfate reductase: cysH (E2348C_3025).
4) Sulfite <=> Hydrogen sulfide. Hydrogen sulfide + 3 NADP+ + 3 H2O <=> Sulfite + 3 NADPH + 3 H+ (R00858, EC 1.8.1.2). Catalysed by sulfite reductase (NADPH) flavoprotein alpha-component: cysJ (E2348C_3027); sulfite reductase (NADPH) hemoprotein beta-component: cysI (E2348C_3026).

[Cysteine biosynthesis, serine => cysteine (module M00021, complete in this genome)]
1) L-Serine => O-Acetyl-L-serine. L-Serine + Acetyl-CoA <=> O-Acetyl-L-serine + CoA (R00586, EC 2.3.1.30). Catalysed by serine O-acetyltransferase: cysE (E2348C_3856).
2) O-Acetyl-L-serine + Hydrogen sulfide => L-Cysteine. O-Acetyl-L-serine + Hydrogen sulfide <=> L-Cysteine + Acetate (R00897, EC 2.5.1.47). Catalysed by cysteine synthase: cysK (E2348C_2600).

[Further reactions]
* 3'-Phosphoadenylyl sulfate => Adenylyl sulfate. 3'-Phosphoadenylyl sulfate + H2O <=> Adenylyl sulfate + Orthophosphate (R00508, EC 3.1.3.7). Catalysed by 3'(2'), 5'-bisphosphate nucleotidase: cysQ (E2348C_4545).
* O-Succinyl-L-homoserine + Hydrogen sulfide => Succinate + L-Homocysteine. O-Succinyl-L-homoserine + Hydrogen sulfide <=> L-Homocysteine + Succinate (R01288, EC 2.5.1.48). Catalysed by cystathionine gamma-synthase: metB (E2348C_4243).
* Dimethyl sulfoxide => Dimethyl sulfide. Dimethyl sulfide + Menaquinone + H2O <=> Dimethyl sulfoxide + Menaquinol (R09501, EC 1.8.5.3). Catalysed by anaerobic dimethyl sulfoxide reductase subunit B: dmsB (E2348C_0891); anaerobic dimethyl sulfoxide reductase subunit C: dmsC (E2348C_0892).
* Thiosulfate => Sulfite. Thiosulfate + Cyanide ion <=> Sulfite + Thiocyanate (R01931, EC 2.8.1.1). Catalysed by thiosulfate/3-mercaptopyruvate sulfurtransferase: sseA (E2348C_2804); thiosulfate sulfurtransferase: glpE (E2348C_3669).
* Thiosulfate <=> Hydrogen sulfide + Sulfite. Thiosulfate + Menaquinol <=> Sulfite + Hydrogen sulfide + Menaquinone (R10149, EC 1.8.5.5). Catalysed by thiosulfate reductase cytochrome b subunit: ydhU (E2348C_1755).
* L-Homoserine => O-Succinyl-L-homoserine. Succinyl-CoA + L-Homoserine <=> CoA + O-Succinyl-L-homoserine (R01777, EC 2.3.1.46). Catalysed by homoserine O-succinyltransferase/O-acetyltransferase: metA (E2348C_4316).
* Taurine => Sulfite. Taurine + 2-Oxoglutarate + Oxygen <=> Sulfite + Aminoacetaldehyde + Succinate + CO2 (R05320, EC 1.14.11.17). Catalysed by taurine dioxygenase: tauD (E2348C_0308).
* Alkanesulfonate => Sulfite. Alkanesulfonate + Reduced FMN + Oxygen <=> Aldehyde + FMN + Sulfite + H2O (R07210, EC 1.14.14.5). Catalysed by FMN reductase: ssuE (E2348C_0930); alkanesulfonate monooxygenase: ssuD (E2348C_0928).
* Methanesulfonic acid => Sulfite. Methanesulfonic acid + Reduced FMN + Oxygen <=> FMN + Sulfite + H2O + Formaldehyde (R10206, EC 1.14.14.34, 1.14.14.5). Catalysed by FMN reductase: ssuE; alkanesulfonate monooxygenase: ssuD.

[Other genes on the map]
* cysP (E2348C_2610): thiosulfate transporter subunit [K02048]
* sbp (E2348C_4221): sulfate transporter subunit [K23163]
* cysU (E2348C_2609): sulfate, thiosulfate transport system permease T protein; membrane component of ABC superfamily [K02046]
* cysW (E2348C_2608): sulfate transport system permease W protein; membrane component of ABC superfamily [K02047]
* cysA (E2348C_2607): sulfate/thiosulfate transporter subunit [K02045; EC 7.3.2.3]
* tauA (E2348C_0305): taurine transporter subunit TauA [K15551]
* tauC (E2348C_0307): taurine transporter subunit TauC, membrane component of ABC superfamily [K15552]
* tauB (E2348C_0306): taurine transporter subunit TauB [K10831; EC 7.6.2.7]
* ssuA (E2348C_0929): alkanesulfonate transporter subunit, periplasmic-binding component of ABC superfamily [K15553]
* ssuC (E2348C_0927): alkanesulfonate transporter subunit, membrane component of ABC superfamily [K15554]
* ssuB (E2348C_0926): alkanesulfonate transporter subunit [K15555; EC 7.6.2.14]

[Modules complete in this genome]
* Cysteine biosynthesis, serine => cysteine (M00021)
* Assimilatory sulfate reduction, sulfate => H2S (M00176)
